# Aminobenzoate degradation - Enterobacteriaceae bacterium bta3-1
KEGG pathway ebb00627
Organism: Enterobacteriaceae bacterium bta3-1 (Prokaryotes > Bacteria > Enterobacteria > unclassified Enterobacteriaceae)
The steps and any description are KEGG's general ones. This genome's genes are matched to them by orthology.
Only part of this genome's gene assignments is listed here.
Class: Metabolism > Xenobiotics biodegradation and metabolism

Reactions:
Benzoyl phosphate => Benzoate. Benzoyl phosphate + H2O <=> Benzoate + Orthophosphate (R01421, EC 3.6.1.7). Catalysed by acylphosphatase: F652_755.
Phenol => 4-Hydroxybenzoate. 4-Hydroxybenzoate <=> Phenol + CO2 (R01238, EC 4.1.1.61). Catalysed by flavin prenyltransferase: ubiX (F652_1881), ubiX (F652_1948).
Crotonoyl-CoA => (S)-3-Hydroxybutanoyl-CoA. (S)-3-Hydroxybutanoyl-CoA <=> Crotonoyl-CoA + H2O (R03026, EC 4.2.1.17). Catalysed by enoyl-CoA hydratase: paaA (F652_223).
Gallate => 1,2,3-Trihydroxybenzene. Gallate <=> 1,2,3-Trihydroxybenzene + CO2 (R03247, EC 4.1.1.59). Catalysed by gallate decarboxylase subunit C: F652_1880.
3-Hydroxy-5-oxohexanoate => 3-Hydroxy-5-oxohexanoyl-CoA. 3-Hydroxy-5-oxohexanoate + Acetyl-CoA <=> 3-Hydroxy-5-oxohexanoyl-CoA + Acetate (R07832, EC 2.8.3.8). Catalysed by acetate CoA/acetoacetate CoA-transferase alpha subunit: F652_2872; acetate CoA/acetoacetate CoA-transferase beta subunit: F652_2871.
